One subsystem of blankName (saracardoso/Metabolic_Models), a genome-scale metabolic model of Homo sapiens: 4034 reactions and 586 genes (part 7 of 22).

958. MAR05685
   leucine [cytosol] + Na+ [extracellular] + phenylalanine [extracellular] => leucine [extracellular] + Na+ [cytosol] + phenylalanine [cytosol]
   Genes: SLC7A6
   Evidence: PMID 14770309, 14770310
   MetaNetX MNXR105697

959. MAR05728
   leucine [extracellular] + Na+ [extracellular] + phenylalanine [cytosol] => leucine [cytosol] + Na+ [cytosol] + phenylalanine [extracellular]
   Genes: SLC7A6
   Evidence: PMID 14770309, 14770310
   MetaNetX MNXR105735

960. MAR05700
   leucine [cytosol] + Na+ [extracellular] + tyrosine [extracellular] => leucine [extracellular] + Na+ [cytosol] + tyrosine [cytosol]
   Genes: SLC7A6
   Evidence: PMID 14770309, 14770310
   MetaNetX MNXR105712

961. MAR05729
   leucine [extracellular] + Na+ [extracellular] + tyrosine [cytosol] => leucine [cytosol] + Na+ [cytosol] + tyrosine [extracellular]
   Genes: SLC7A6
   Evidence: PMID 14770309, 14770310
   MetaNetX MNXR105736

962. MAR05746
   leucine [cytosol] + Na+ [extracellular] + proline [extracellular] => leucine [extracellular] + Na+ [cytosol] + proline [cytosol]
   Genes: SLC7A6
   Evidence: PMID 14770309, 14770310
   MetaNetX MNXR105753

963. MAR05731
   leucine [extracellular] + Na+ [extracellular] + proline [cytosol] => leucine [cytosol] + Na+ [cytosol] + proline [extracellular]
   Genes: SLC7A6
   Evidence: PMID 14770309, 14770310
   MetaNetX MNXR105738

964. MAR05776
   leucine [cytosol] + Na+ [extracellular] + valine [extracellular] => leucine [extracellular] + Na+ [cytosol] + valine [cytosol]
   Genes: SLC7A6
   Evidence: PMID 14770309, 14770310
   MetaNetX MNXR105778

965. MAR05733
   leucine [extracellular] + Na+ [extracellular] + valine [cytosol] => leucine [cytosol] + Na+ [cytosol] + valine [extracellular]
   Genes: SLC7A6
   Evidence: PMID 14770309, 14770310
   MetaNetX MNXR105740

966. MAR05791
   leucine [cytosol] + Na+ [extracellular] + threonine [extracellular] => leucine [extracellular] + Na+ [cytosol] + threonine [cytosol]
   Genes: SLC7A6
   Evidence: PMID 14770309, 14770310
   MetaNetX MNXR105789

967. MAR05734
   leucine [extracellular] + Na+ [extracellular] + threonine [cytosol] => leucine [cytosol] + Na+ [cytosol] + threonine [extracellular]
   Genes: SLC7A6
   Evidence: PMID 14770309, 14770310
   MetaNetX MNXR105741

968. MAR05916
   leucine [cytosol] + lysine [extracellular] => leucine [extracellular] + lysine [cytosol]
   Genes: SLC7A9 and SLC7A6 and SLC3A1
   Evidence: PMID 14770309, 14770310
   MetaNetX MNXR105912

969. MAR05874
   leucine [extracellular] + Na+ [extracellular] + ornithine [cytosol] => leucine [cytosol] + Na+ [cytosol] + ornithine [extracellular]
   Genes: SLC7A6
   Evidence: PMID 14770309, 14770310
   MetaNetX MNXR105870

970. MAR05948
   leucine [cytosol] + ornithine [extracellular] => leucine [extracellular] + ornithine [cytosol]
   Genes: SLC7A9 and SLC7A6 and SLC3A1
   Evidence: PMID 14770309, 14770310

971. MAR09595
   chloride [extracellular] + leucine [extracellular] + 2 Na+ [extracellular] => chloride [cytosol] + leucine [cytosol] + 2 Na+ [cytosol]
   Genes: SLC6A9 or SLC6A14 Closed in the default model.

972. MAR05109
   leucine [cytosol] + H+ [inner mitochondria] => H+ [mitochondria] + leucine [mitochondria]
   MetaNetX MNXR101057 Closed in the default model.

973. Transport of L-Leucine, Mitochondrial, EC 1.1.1.28
   leucine [cytosol] <=> leucine [mitochondria]
   Evidence: PMID 11004451
   MetaNetX MNXR101057

974. Transport of 3, 4-Dihydroxy-L-Phenylalanine by Lat1 in Association with 4F2Hc, Across the Apical Surface of the Membranes
   L-dopa [extracellular] + leucine [cytosol] => L-dopa [cytosol] + leucine [extracellular]
   Genes: SLC7A5 and SLC3A2
   Evidence: PMID 19035290, 12634921, 11901210
   MetaNetX MNXR94837

975. MAR08081
   L-dopa [cytosol] => L-dopa [extracellular]
   Genes: SLC16A10
   MetaNetX MNXR94838 Closed in the default model.

976. Transport of L-Kynurenine, EC 5.1.3.1
   leucine [cytosol] + kynurenine [extracellular] <=> kynurenine [cytosol] + leucine [extracellular]
   Genes: SLC43A1

977. Transport of L-Kynurenine
   kynurenine [extracellular] <=> kynurenine [cytosol]
   Genes: SLC43A1 or SLC43A2

978. Leucine Transport by B0At3
   chloride [extracellular] + leucine [extracellular] + Na+ [extracellular] => chloride [cytosol] + leucine [cytosol] + Na+ [cytosol]
   Genes: CLTRN and SLC6A18 Closed in the default model.

979. Transport of L-Cystine in Exchange of L-Leucine by B0, +At Transporter
   cystine [extracellular] + leucine [cytosol] => cystine [cytosol] + leucine [extracellular]
   Genes: SLC7A9 and SLC3A1
   Evidence: PMID 10958334, 19184091, 18195088, 11546643
   MetaNetX MNXR97016 Closed in the default model.

980. Transport of 3-O-Methyldopa
   leucine [cytosol] + 3-O-methyldopa [extracellular] <=> 3-O-methyldopa [cytosol] + leucine [extracellular]
   Evidence: PMID 2095572

981. Transport of 3-Methoxy-Tyrosine into Mitochondrial
   3-O-methyldopa [cytosol] => 3-O-methyldopa [mitochondria] Closed in the default model.

982. Hydrolysis of Leucylleucine
   H2O + Leucylleucine <=> 2 leucine  (cytosol)
   Genes: LAP3
   Evidence: PMID 1908238, 1931152
   MetaNetX MNXR101050

983. Transport of Methyl-Histidine by System L Transport (Lat1), EC 3.1.1.4
   leucine [cytosol] + 3-Methylhistidine [extracellular] => leucine [extracellular] + 3-Methylhistidine [cytosol]
   Evidence: PMID 2506342 Closed in the default model.

984. Transport of Methyl-Histidine by System N Transport, EC 3.1.1.4
   Na+ [cytosol] + 3-Methylhistidine [cytosol] <=> Na+ [extracellular] + 3-Methylhistidine [extracellular]
   Evidence: PMID 2506342

985. Transport of Methyl-Histidine by System L Transport (Lat2), EC 3.1.1.4
   phenylalanine [cytosol] + 3-Methylhistidine [extracellular] => phenylalanine [extracellular] + 3-Methylhistidine [cytosol]
   Evidence: PMID 2506342 Closed in the default model.

986. MAR05319
   Na+ [extracellular] + phenylalanine [extracellular] => Na+ [cytosol] + phenylalanine [cytosol]
   Genes: SLC7A2 or SLC38A1 or SLC38A2 or SLC38A4 or SLC7A1 or SLC7A3 or SLC6A19 or SLC6A14
   MetaNetX MNXR102636 Closed in the default model.

987. MAR05082
   phenylalanine [cytosol] => phenylalanine [extracellular]
   Genes: (SLC7A8 and SLC3A2) or SLC7A2 or SLC7A5 or SLC16A10 or SLC36A1 or SLC7A1 or SLC43A1 or SLC7A7 or SLC7A3 or SLC43A2
   Evidence: PMID 12930836, 16288981, 911815, 10049700, 10574970, 11389679, 11557028, 11564694, 12824232, 14574404
   MetaNetX MNXR102637 Closed in the default model.

988. MAR05502
   phenylalanine [cytosol] + serine [extracellular] <=> phenylalanine [extracellular] + serine [cytosol]
   Genes: SLC7A5
   Evidence: PMID 14770309, 14770310
   MetaNetX MNXR105541

989. MAR05523
   phenylalanine [cytosol] + tryptophan [extracellular] <=> phenylalanine [extracellular] + tryptophan [cytosol]
   Genes: SLC7A5
   Evidence: PMID 14770309, 14770310
   MetaNetX MNXR105561

990. MAR05533
   phenylalanine [cytosol] + tyrosine [extracellular] <=> phenylalanine [extracellular] + tyrosine [cytosol]
   Genes: SLC7A5 or ABCA1
   Evidence: PMID 14770309, 14770310
   MetaNetX MNXR104997

991. MAR05536
   phenylalanine [cytosol] + proline [extracellular] <=> phenylalanine [extracellular] + proline [cytosol]
   Genes: SLC7A5 or ABCA1
   Evidence: PMID 14770309, 14770310
   MetaNetX MNXR105571

992. MAR05538
   phenylalanine [cytosol] + valine [extracellular] <=> phenylalanine [extracellular] + valine [cytosol]
   Genes: SLC7A5 or ABCA1
   Evidence: PMID 14770309, 14770310
   MetaNetX MNXR105185

993. MAR05539
   phenylalanine [cytosol] + threonine [extracellular] <=> phenylalanine [extracellular] + threonine [cytosol]
   Genes: SLC7A5 or ABCA1
   Evidence: PMID 14770309, 14770310
   MetaNetX MNXR104844

994. MAR05680
   Na+ [extracellular] + phenylalanine [extracellular] + serine [cytosol] => Na+ [cytosol] + phenylalanine [cytosol] + serine [extracellular]
   Genes: SLC7A6
   Evidence: PMID 14770309, 14770310
   MetaNetX MNXR105692

995. MAR05637
   Na+ [extracellular] + phenylalanine [cytosol] + serine [extracellular] => Na+ [cytosol] + phenylalanine [extracellular] + serine [cytosol]
   Genes: SLC7A6 or SLC7A5
   Evidence: PMID 14770309, 14770310
   MetaNetX MNXR105652

996. MAR05682
   Na+ [extracellular] + phenylalanine [extracellular] + tryptophan [cytosol] => Na+ [cytosol] + phenylalanine [cytosol] + tryptophan [extracellular]
   Genes: SLC7A6
   Evidence: PMID 14770309, 14770310
   MetaNetX MNXR105694

997. MAR05667
   Na+ [extracellular] + phenylalanine [cytosol] + tryptophan [extracellular] => Na+ [cytosol] + phenylalanine [extracellular] + tryptophan [cytosol]
   Genes: SLC7A6 or SLC7A5
   Evidence: PMID 14770309, 14770310
   MetaNetX MNXR105679

998. MAR05683
   Na+ [extracellular] + phenylalanine [extracellular] + tyrosine [cytosol] => Na+ [cytosol] + phenylalanine [cytosol] + tyrosine [extracellular]
   Genes: SLC7A6
   Evidence: PMID 14770309, 14770310
   MetaNetX MNXR105695

999. MAR05698
   Na+ [extracellular] + phenylalanine [cytosol] + tyrosine [extracellular] => Na+ [cytosol] + phenylalanine [extracellular] + tyrosine [cytosol]
   Genes: SLC7A6
   Evidence: PMID 14770309, 14770310
   MetaNetX MNXR105710

1000. MAR05686
   Na+ [extracellular] + phenylalanine [extracellular] + proline [cytosol] => Na+ [cytosol] + phenylalanine [cytosol] + proline [extracellular]
   Genes: SLC7A6
   Evidence: PMID 14770309, 14770310
   MetaNetX MNXR105698

1001. MAR05743
   Na+ [extracellular] + phenylalanine [cytosol] + proline [extracellular] => Na+ [cytosol] + phenylalanine [extracellular] + proline [cytosol]
   Genes: SLC7A6
   Evidence: PMID 14770309, 14770310
   MetaNetX MNXR105750

1002. MAR05688
   Na+ [extracellular] + phenylalanine [extracellular] + valine [cytosol] => Na+ [cytosol] + phenylalanine [cytosol] + valine [extracellular]
   Genes: SLC7A6
   Evidence: PMID 14770309, 14770310
   MetaNetX MNXR105700

1003. MAR05773
   Na+ [extracellular] + phenylalanine [cytosol] + valine [extracellular] => Na+ [cytosol] + phenylalanine [extracellular] + valine [cytosol]
   Genes: SLC7A6
   Evidence: PMID 14770309, 14770310
   MetaNetX MNXR105775

1004. MAR05689
   Na+ [extracellular] + phenylalanine [extracellular] + threonine [cytosol] => Na+ [cytosol] + phenylalanine [cytosol] + threonine [extracellular]
   Genes: SLC7A6
   Evidence: PMID 14770309, 14770310
   MetaNetX MNXR105701

1005. MAR05788
   Na+ [extracellular] + phenylalanine [cytosol] + threonine [extracellular] => Na+ [cytosol] + phenylalanine [extracellular] + threonine [cytosol]
   Genes: SLC7A6
   Evidence: PMID 14770309, 14770310
   MetaNetX MNXR105787

1006. Transport of L-Phenylalanine by Atb0 Transporter
   chloride [extracellular] + 2 Na+ [extracellular] + phenylalanine [extracellular] => chloride [cytosol] + 2 Na+ [cytosol] + phenylalanine [cytosol]
   Genes: SLC6A14
   Evidence: PMID 18195088
   MetaNetX MNXR102623 Closed in the default model.

1007. MAR05945
   ornithine [extracellular] + phenylalanine [cytosol] => ornithine [cytosol] + phenylalanine [extracellular]
   Genes: SLC7A9 and SLC7A6 and SLC3A1
   Evidence: PMID 14770309, 14770310
   MetaNetX MNXR105940

1008. MAR05864
   Na+ [extracellular] + ornithine [cytosol] + tyrosine [extracellular] => Na+ [cytosol] + ornithine [extracellular] + tyrosine [cytosol]
   Genes: SLC7A6
   Evidence: PMID 14770309, 14770310
   MetaNetX MNXR105860

1009. MAR05944
   ornithine [extracellular] + tryptophan [cytosol] => ornithine [cytosol] + tryptophan [extracellular]
   Genes: SLC7A9 and SLC7A6 and SLC3A1
   Evidence: PMID 14770309, 14770310
   MetaNetX MNXR105939

1010. MAR05879
   Na+ [extracellular] + ornithine [cytosol] + proline [extracellular] => Na+ [cytosol] + ornithine [extracellular] + proline [cytosol]
   Genes: SLC7A6
   Evidence: PMID 14770309, 14770310
   MetaNetX MNXR105875

1011. MAR05946
   ornithine [extracellular] + tyrosine [cytosol] => ornithine [cytosol] + tyrosine [extracellular]
   Genes: SLC7A9 and SLC7A6 and SLC3A1
   Evidence: PMID 14770309, 14770310
   MetaNetX MNXR105941

1012. MAR05889
   Na+ [extracellular] + ornithine [cytosol] + valine [extracellular] => Na+ [cytosol] + ornithine [extracellular] + valine [cytosol]
   Genes: SLC7A6
   Evidence: PMID 14770309, 14770310
   MetaNetX MNXR105885

1013. MAR05949
   ornithine [extracellular] + proline [cytosol] => ornithine [cytosol] + proline [extracellular]
   Genes: SLC7A9 and SLC7A6 and SLC3A1
   Evidence: PMID 14770309, 14770310
   MetaNetX MNXR105943

1014. MAR05894
   Na+ [extracellular] + ornithine [cytosol] + threonine [extracellular] => Na+ [cytosol] + ornithine [extracellular] + threonine [cytosol]
   Genes: SLC7A6
   Evidence: PMID 14770309, 14770310
   MetaNetX MNXR105890

1015. MAR05951
   ornithine [extracellular] + valine [cytosol] => ornithine [cytosol] + valine [extracellular]
   Genes: SLC7A9 and SLC7A6 and SLC3A1
   Evidence: PMID 14770309, 14770310
   MetaNetX MNXR105945

1016. MAR06301
   lysine [mitochondria] + ornithine [cytosol] + H+ [inner mitochondria] => H+ [mitochondria] + lysine [cytosol] + ornithine [mitochondria]
   Genes: SLC25A15 or SLC25A2
   Evidence: PMID 14598172
   MetaNetX MNXR106276

1017. MAR05877
   lysine [cytosol] + Na+ [extracellular] + proline [extracellular] => lysine [extracellular] + Na+ [cytosol] + proline [cytosol]
   Genes: SLC7A6
   Evidence: PMID 14770309, 14770310
   MetaNetX MNXR105873

1018. MAR05917
   lysine [extracellular] + proline [cytosol] => lysine [cytosol] + proline [extracellular]
   Genes: SLC7A9 and SLC7A6 and SLC3A1
   Evidence: PMID 14770309, 14770310
   MetaNetX MNXR105913

1019. MAR05887
   lysine [cytosol] + Na+ [extracellular] + valine [extracellular] => lysine [extracellular] + Na+ [cytosol] + valine [cytosol]
   Genes: SLC7A6
   Evidence: PMID 14770309, 14770310
   MetaNetX MNXR105883

1020. MAR05919
   lysine [extracellular] + valine [cytosol] => lysine [cytosol] + valine [extracellular]
   Genes: SLC7A9 and SLC7A6 and SLC3A1
   Evidence: PMID 14770309, 14770310
   MetaNetX MNXR105915

1021. MAR05892
   lysine [cytosol] + Na+ [extracellular] + threonine [extracellular] => lysine [extracellular] + Na+ [cytosol] + threonine [cytosol]
   Genes: SLC7A6
   Evidence: PMID 14770309, 14770310
   MetaNetX MNXR105888

1022. MAR05920
   lysine [extracellular] + threonine [cytosol] => lysine [cytosol] + threonine [extracellular]
   Genes: SLC7A9 and SLC7A6 and SLC3A1
   Evidence: PMID 14770309, 14770310
   MetaNetX MNXR105916

1023. MAR06302
   lysine [cytosol] + ornithine [mitochondria] + H+ [inner mitochondria] => H+ [mitochondria] + lysine [mitochondria] + ornithine [cytosol]
   Genes: SLC25A15 or SLC25A2
   Evidence: PMID 14598172
   MetaNetX MNXR106282

1024. MAR06321
   H+ [cytosol] + lysine [mitochondria] => H+ [mitochondria] + lysine [cytosol]
   Genes: SLC25A15 or SLC25A2
   Evidence: PMID 14598172, 8132483
   MetaNetX MNXR101267

1025. MAR08016
   lysine [cytosol] => lysine [peroxisome]
   MetaNetX MNXR101269

1026. MAR08918
   lysine [cytosol] <=> lysine [nucleus]
   MetaNetX MNXR101269

1027. MAR05091
   threonine [extracellular] => threonine [cytosol]
   Genes: (SLC7A8 and SLC3A2) or SLC7A2 or SLC7A5 or SLC36A1 or SLC7A10 or SLC7A1 or SLC43A1 or SLC7A7 or SLC7A3 or SLC43A2
   Evidence: PMID 12930836, 16288981, 911815, 10049700, 10574970, 11389679, 11557028, 11564694, 12824232, 14574404
   MetaNetX MNXR104852 Closed in the default model.

1028. MAR05509
   serine [cytosol] + threonine [extracellular] <=> serine [extracellular] + threonine [cytosol]
   Genes: SLC7A5
   Evidence: PMID 14770309, 14770310
   MetaNetX MNXR105548

1029. MAR05079
   serine [extracellular] => serine [cytosol]
   Genes: (SLC7A8 and SLC3A2) or SLC7A2 or SLC7A5 or SLC36A1 or SLC7A10 or SLC7A1 or SLC43A1 or SLC7A7 or SLC7A3 or SLC43A2
   Evidence: PMID 12930836, 16288981, 911815, 10049700, 10574970, 11389679, 11557028, 11564694, 12824232, 14574404
   MetaNetX MNXR104354 Closed in the default model.

1030. MAR05501
   serine [cytosol] + tryptophan [extracellular] <=> serine [extracellular] + tryptophan [cytosol]
   Genes: SLC7A5
   Evidence: PMID 14770309, 14770310
   MetaNetX MNXR105540

1031. MAR05503
   serine [cytosol] + tyrosine [extracellular] <=> serine [extracellular] + tyrosine [cytosol]
   Genes: SLC7A5
   Evidence: PMID 14770309, 14770310
   MetaNetX MNXR105542

1032. MAR05506
   proline [cytosol] + serine [extracellular] <=> proline [extracellular] + serine [cytosol]
   Genes: SLC7A5
   Evidence: PMID 14770309, 14770310
   MetaNetX MNXR105545

1033. MAR05322
   Na+ [extracellular] + proline [extracellular] => Na+ [cytosol] + proline [cytosol]
   Genes: SLC6A7 or SLC6A15 or SLC38A1 or SLC38A2 or SLC38A4 or SLC6A20
   Evidence: PMID 12845534, 10823827, 11452978, 15632147
   MetaNetX MNXR103197 Closed in the default model.

1034. MAR05087
   proline [cytosol] => proline [extracellular]
   Genes: SLC7A2 or SLC7A8 or SLC7A5 or SLC36A1 or SLC7A1 or SLC43A1 or SLC7A7 or SLC7A3 or SLC43A2
   Evidence: PMID 12930836, 16288981, 911815, 10049700, 10574970, 11389679, 11557028, 11564694, 12824232, 14574404
   MetaNetX MNXR103211 Closed in the default model.

1035. MAR05527
   proline [cytosol] + tryptophan [extracellular] <=> proline [extracellular] + tryptophan [cytosol]
   Genes: SLC7A5 or ABCA1
   Evidence: PMID 14770309, 14770310
   MetaNetX MNXR105565

1036. MAR05544
   proline [cytosol] + tyrosine [extracellular] <=> proline [extracellular] + tyrosine [cytosol]
   Genes: SLC7A5
   Evidence: PMID 14770309, 14770310
   MetaNetX MNXR105575

1037. MAR05564
   proline [cytosol] + valine [extracellular] <=> proline [extracellular] + valine [cytosol]
   Genes: SLC7A5
   Evidence: PMID 14770309, 14770310
   MetaNetX MNXR105593

1038. MAR05565
   proline [cytosol] + threonine [extracellular] <=> proline [extracellular] + threonine [cytosol]
   Genes: SLC7A5
   Evidence: PMID 14770309, 14770310
   MetaNetX MNXR105594

1039. MAR05740
   Na+ [extracellular] + proline [extracellular] + serine [cytosol] => Na+ [cytosol] + proline [cytosol] + serine [extracellular]
   Genes: SLC7A6
   Evidence: PMID 14770309, 14770310
   MetaNetX MNXR105747

1040. MAR05641
   Na+ [extracellular] + proline [cytosol] + serine [extracellular] => Na+ [cytosol] + proline [extracellular] + serine [cytosol]
   Genes: SLC7A6 or SLC7A5
   Evidence: PMID 14770309, 14770310
   MetaNetX MNXR105655

1041. MAR05741
   methionine [cytosol] + Na+ [extracellular] + proline [extracellular] => methionine [extracellular] + Na+ [cytosol] + proline [cytosol]
   Genes: SLC7A6
   Evidence: PMID 14770309, 14770310
   MetaNetX MNXR105748

1042. MAR05656
   methionine [extracellular] + Na+ [extracellular] + proline [cytosol] => methionine [cytosol] + Na+ [cytosol] + proline [extracellular]
   Genes: SLC7A6 or SLC7A5
   Evidence: PMID 14770309, 14770310
   MetaNetX MNXR105668

1043. MAR05771
   methionine [cytosol] + Na+ [extracellular] + valine [extracellular] => methionine [extracellular] + Na+ [cytosol] + valine [cytosol]
   Genes: SLC7A6
   Evidence: PMID 14770309, 14770310
   MetaNetX MNXR105773

1044. MAR05658
   methionine [extracellular] + Na+ [extracellular] + valine [cytosol] => methionine [cytosol] + Na+ [cytosol] + valine [extracellular]
   Genes: SLC7A6 or SLC7A5
   Evidence: PMID 14770309, 14770310
   MetaNetX MNXR105670

1045. MAR05786
   methionine [cytosol] + Na+ [extracellular] + threonine [extracellular] => methionine [extracellular] + Na+ [cytosol] + threonine [cytosol]
   Genes: SLC7A6
   Evidence: PMID 14770309, 14770310
   MetaNetX MNXR105785

1046. MAR05659
   methionine [extracellular] + Na+ [extracellular] + threonine [cytosol] => methionine [cytosol] + Na+ [cytosol] + threonine [extracellular]
   Genes: SLC7A6 or SLC7A5
   Evidence: PMID 14770309, 14770310
   MetaNetX MNXR105671

1047. MAR05112
   methionine [cytosol] => methionine [mitochondria]
   Evidence: PMID 911815, 12930836, 16288981
   MetaNetX MNXR101493 Closed in the default model.

1048. MAR05326
   Na+ [extracellular] + threonine [extracellular] => Na+ [cytosol] + threonine [cytosol]
   Genes: SLC6A15 or SLC38A1 or SLC38A2 or SLC38A4 or SLC6A14
   Evidence: PMID 12845534, 10823827, 11452978, 15632147
   MetaNetX MNXR104842 Closed in the default model.

1049. MAR05530
   threonine [cytosol] + tryptophan [extracellular] <=> threonine [extracellular] + tryptophan [cytosol]
   Genes: SLC7A5 or ABCA1
   Evidence: PMID 14770309, 14770310
   MetaNetX MNXR105568

1050. MAR05572
   threonine [cytosol] + valine [extracellular] <=> threonine [extracellular] + valine [cytosol]
   Genes: SLC7A5
   Evidence: PMID 14770309, 14770310
   MetaNetX MNXR105601

1051. MAR05785
   Na+ [extracellular] + serine [cytosol] + threonine [extracellular] => Na+ [cytosol] + serine [extracellular] + threonine [cytosol]
   Genes: SLC7A6 or SLC1A5 or SLC1A4
   Evidence: PMID 14770309, 14770310
   MetaNetX MNXR104847

1052. MAR05508
   serine [cytosol] + valine [extracellular] <=> serine [extracellular] + valine [cytosol]
   Genes: SLC7A5
   Evidence: PMID 14770309, 14770310
   MetaNetX MNXR105547

1053. MAR05636
   Na+ [extracellular] + serine [extracellular] + tryptophan [cytosol] => Na+ [cytosol] + serine [cytosol] + tryptophan [extracellular]
   Genes: SLC7A6 or SLC7A5
   Evidence: PMID 14770309, 14770310
   MetaNetX MNXR105651

1054. MAR05665
   Na+ [extracellular] + serine [cytosol] + tryptophan [extracellular] => Na+ [cytosol] + serine [extracellular] + tryptophan [cytosol]
   Genes: SLC7A6 or SLC7A5
   Evidence: PMID 14770309, 14770310
   MetaNetX MNXR105677

1055. MAR05638
   Na+ [extracellular] + serine [extracellular] + tyrosine [cytosol] => Na+ [cytosol] + serine [cytosol] + tyrosine [extracellular]
   Genes: SLC7A6 or SLC7A5
   Evidence: PMID 14770309, 14770310
   MetaNetX MNXR105653

1056. MAR05695
   Na+ [extracellular] + serine [cytosol] + tyrosine [extracellular] => Na+ [cytosol] + serine [extracellular] + tyrosine [cytosol]
   Genes: SLC7A6
   Evidence: PMID 14770309, 14770310
   MetaNetX MNXR105707

1057. MAR05643
   Na+ [extracellular] + serine [extracellular] + valine [cytosol] => Na+ [cytosol] + serine [cytosol] + valine [extracellular]
   Genes: SLC7A6 or SLC7A5
   Evidence: PMID 14770309, 14770310
   MetaNetX MNXR105656

1058. MAR05770
   Na+ [extracellular] + serine [cytosol] + valine [extracellular] => Na+ [cytosol] + serine [extracellular] + valine [cytosol]
   Genes: SLC7A6
   Evidence: PMID 14770309, 14770310
   MetaNetX MNXR105772

1059. MAR05644
   Na+ [extracellular] + serine [extracellular] + threonine [cytosol] => Na+ [cytosol] + serine [cytosol] + threonine [extracellular]
   Genes: SLC7A6 or SLC1A5 or SLC1A4
   Evidence: PMID 14770309, 14770310
   MetaNetX MNXR104349

1060. MAR08687
   cystine [extracellular] + serine [cytosol] => cystine [cytosol] + serine [extracellular]
   Genes: SLC7A9 and SLC7A6 and SLC3A1
   MetaNetX MNXR97039

1061. MAR06374
   H+ [extracellular] + serine [extracellular] => H+ [cytosol] + serine [cytosol]
   Genes: SLC36A1 or SLC36A4 or SLC36A3 or SLC36A2
   Evidence: PMID 12748860
   MetaNetX MNXR104352

1062. MAR05114
   serine [cytosol] => serine [mitochondria]
   Genes: SFXN1 or SFXN3
   Evidence: PMID 30442778
   MetaNetX MNXR104354

1063. MAR04468
   serine [cytosol] => serine [peroxisome]
   MetaNetX MNXR104354 Closed in the default model.

1064. MAR06375
   Na+ [extracellular] + serine [extracellular] => Na+ [cytosol] + serine [cytosol]
   Genes: SLC6A15 or SLC38A1 or SLC38A2 or SLC38A4 or SLC6A19 or SLC6A14
   Evidence: PMID 12845534, 10823827, 11452978, 15632147
   MetaNetX MNXR104346 Closed in the default model.

1065. MAR06381
   H+ [cytosol] + Na+ [extracellular] + serine [extracellular] => H+ [extracellular] + Na+ [cytosol] + serine [cytosol]
   Genes: SLC38A5 or SLC38A1 or SLC38A2 or SLC38A4 or SLC6A14
   Evidence: PMID 12845534
   MetaNetX MNXR104346 Closed in the default model.

1066. MAR08735
   H+ [cytosol] + 2 Na+ [extracellular] + serine [extracellular] => H+ [extracellular] + 2 Na+ [cytosol] + serine [cytosol]
   Genes: SLC38A5
   MetaNetX MNXR104353 Closed in the default model.

1067. MAR09600
   chloride [extracellular] + 2 Na+ [extracellular] + serine [extracellular] => chloride [cytosol] + 2 Na+ [cytosol] + serine [cytosol]
   Genes: SLC6A9 or SLC6A14 Closed in the default model.

1068. Serine Transport by B0At3
   chloride [extracellular] + Na+ [extracellular] + serine [extracellular] => chloride [cytosol] + Na+ [cytosol] + serine [cytosol]
   Genes: CLTRN and SLC6A18 Closed in the default model.

1069. MAR05787
   Na+ [extracellular] + threonine [extracellular] + tryptophan [cytosol] => Na+ [cytosol] + threonine [cytosol] + tryptophan [extracellular]
   Genes: SLC7A6
   Evidence: PMID 14770309, 14770310
   MetaNetX MNXR105786

1070. MAR05547
   threonine [cytosol] + tyrosine [extracellular] => threonine [extracellular] + tyrosine [cytosol]
   Genes: SLC7A5 or SLC4A5
   Evidence: PMID 14770309, 14770310
   MetaNetX MNXR105578 Closed in the default model.

1071. MAR05789
   Na+ [extracellular] + threonine [extracellular] + tyrosine [cytosol] => Na+ [cytosol] + threonine [cytosol] + tyrosine [extracellular]
   Genes: SLC7A6
   Evidence: PMID 14770309, 14770310
   MetaNetX MNXR105788

1072. MAR05674
   Na+ [extracellular] + threonine [cytosol] + tryptophan [extracellular] => Na+ [cytosol] + threonine [extracellular] + tryptophan [cytosol]
   Genes: SLC7A6 or SLC7A5
   Evidence: PMID 14770309, 14770310
   MetaNetX MNXR105686

1073. MAR05792
   Na+ [extracellular] + proline [cytosol] + threonine [extracellular] => Na+ [cytosol] + proline [extracellular] + threonine [cytosol]
   Genes: SLC7A6
   Evidence: PMID 14770309, 14770310
   MetaNetX MNXR105790

1074. MAR05742
   Na+ [extracellular] + proline [extracellular] + tryptophan [cytosol] => Na+ [cytosol] + proline [cytosol] + tryptophan [extracellular]
   Genes: SLC7A6
   Evidence: PMID 14770309, 14770310
   MetaNetX MNXR105749

1075. MAR05671
   Na+ [extracellular] + proline [cytosol] + tryptophan [extracellular] => Na+ [cytosol] + proline [extracellular] + tryptophan [cytosol]
   Genes: SLC7A6 or SLC7A5
   Evidence: PMID 14770309, 14770310
   MetaNetX MNXR105683

1076. MAR05744
   Na+ [extracellular] + proline [extracellular] + tyrosine [cytosol] => Na+ [cytosol] + proline [cytosol] + tyrosine [extracellular]
   Genes: SLC7A6
   Evidence: PMID 14770309, 14770310
   MetaNetX MNXR105751

1077. MAR05701
   Na+ [extracellular] + proline [cytosol] + tyrosine [extracellular] => Na+ [cytosol] + proline [extracellular] + tyrosine [cytosol]
   Genes: SLC7A6
   Evidence: PMID 14770309, 14770310
   MetaNetX MNXR105713

1078. MAR05748
   Na+ [extracellular] + proline [extracellular] + valine [cytosol] => Na+ [cytosol] + proline [cytosol] + valine [extracellular]
   Genes: SLC7A6
   Evidence: PMID 14770309, 14770310
   MetaNetX MNXR105755

1079. MAR05777
   Na+ [extracellular] + proline [cytosol] + valine [extracellular] => Na+ [cytosol] + proline [extracellular] + valine [cytosol]
   Genes: SLC7A6
   Evidence: PMID 14770309, 14770310
   MetaNetX MNXR105779

1080. MAR05749
   Na+ [extracellular] + proline [extracellular] + threonine [cytosol] => Na+ [cytosol] + proline [cytosol] + threonine [extracellular]
   Genes: SLC7A6
   Evidence: PMID 14770309, 14770310
   MetaNetX MNXR105756

1081. MAR04963
   glutamate [mitochondria] + proline [cytosol] => glutamate [cytosol] + proline [mitochondria]
   Evidence: PMID 11004451, 8898903
   MetaNetX MNXR105403 Closed in the default model.

1082. MAR04931
   cystine [extracellular] + glutamate [cytosol] => cystine [cytosol] + glutamate [extracellular]
   Genes: SLC7A11 and SLC3A2
   Evidence: PMID 14770309, 14770310
   MetaNetX MNXR97013

1083. MAR04932
   glutamate [extracellular] + H+ [extracellular] + K+ [cytosol] + 3 Na+ [extracellular] => glutamate [cytosol] + H+ [cytosol] + K+ [extracellular] + 3 Na+ [cytosol]
   Genes: SLC1A3 or SLC1A6 or SLC1A1 or SLC1A2 or SLC1A7
   Evidence: PMID 14530974
   MetaNetX MNXR100302 Closed in the default model.

1084. MAR05332
   ATP [cytosol] + glutamate [cytosol] + H2O [cytosol] => ADP [cytosol] + glutamate [extracellular] + H+ [cytosol] + Pi [cytosol]
   Genes: SLC17A6 or SLC17A7 or SLC17A8
   MetaNetX MNXR100297 Closed in the default model.

1085. MAR05330
   glutamate [extracellular] + Na+ [extracellular] => glutamate [cytosol] + Na+ [cytosol]
   Genes: SLC1A3 or SLC1A6 or SLC1A1 or SLC1A2 or SLC1A7 or SLC6A19 or SLC25A20
   Evidence: PMID 10823827
   MetaNetX MNXR100285 Closed in the default model.

1086. MAR03825
   aspartate [mitochondria] + glutamate [cytosol] + H+ [inner mitochondria] => aspartate [cytosol] + glutamate [mitochondria] + H+ [mitochondria]
   Genes: SLC25A13 or SLC25A12
   Evidence: PMID 14598172, 18406340
   MetaNetX MNXR96084 Closed in the default model.

1087. MAR09737
   aspartate [cytosol] => aspartate [extracellular] Closed in the default model.

1088. MAR05328
   aspartate [extracellular] + Na+ [extracellular] => aspartate [cytosol] + Na+ [cytosol]
   Genes: SLC1A3 or SLC1A6 or SLC1A1 or SLC1A2 or SLC25A20
   Evidence: PMID 10823827
   MetaNetX MNXR96086 Closed in the default model.

1089. MAR03863
   3-sulfinoalanine [cytosol] + aspartate [mitochondria] <=> 3-sulfinoalanine [mitochondria] + aspartate [cytosol]
   Genes: SLC25A13 or SLC25A12
   MetaNetX MNXR94977

1090. MAR03864
   3-sulfinoalanine [mitochondria] + glutamate [cytosol] + H+ [inner mitochondria] => 3-sulfinoalanine [cytosol] + glutamate [mitochondria] + H+ [mitochondria]
   Genes: SLC25A13 or SLC25A12 Closed in the default model.

1091. MAR05447
   aspartate [extracellular] + H+ [extracellular] + K+ [cytosol] + 3 Na+ [extracellular] => aspartate [cytosol] + H+ [cytosol] + K+ [extracellular] + 3 Na+ [cytosol]
   Genes: SLC1A3 or SLC1A6 or SLC1A1 or SLC1A2 or SLC1A7
   Evidence: PMID 14530974
   MetaNetX MNXR96108 Closed in the default model.

1092. Aspartate Intake by System Asct-1 Transporter
   aspartate [extracellular] + Na+ [extracellular] + proline [cytosol] => aspartate [cytosol] + Na+ [cytosol] + proline [extracellular]
   Genes: SLC1A4
   Evidence: PMID 14502423, 11824937
   MetaNetX MNXR96096

1093. MAR06373
   H+ [extracellular] + proline [extracellular] => H+ [cytosol] + proline [cytosol]
   Genes: SLC36A1 or SLC36A4 or SLC36A3 or SLC36A2
   Evidence: PMID 12748860
   MetaNetX MNXR103211

1094. MAR05125
   proline [cytosol] + H+ [inner mitochondria] => H+ [mitochondria] + proline [mitochondria]
   Evidence: PMID 11004451
   MetaNetX MNXR103213 Closed in the default model.

1095. MAR05126
   proline [mitochondria] + H+ [inner mitochondria] => H+ [mitochondria] + proline [cytosol]
   MetaNetX MNXR103213 Closed in the default model.

1096. Transport of L-Proline   via Proton Symport, Reversible, Lysosomal, EC 1.14.11.2
   H+ [lysosome] + proline [lysosome] <=> H+ [cytosol] + proline [cytosol]
   Genes: SLC36A1
   Evidence: PMID 11390972, 11959859
   MetaNetX MNXR103211

1097. Transport of L-Proline, Mitochondrial, EC 1.5.99.8
   proline [cytosol] => proline [mitochondria]
   MetaNetX MNXR103213 Closed in the default model.

1098. Hydrolysis of Glycylproline
   H2O + L-Prolinylglycine <=> glycine + proline  (cytosol)
   Genes: PEPD
   Evidence: PMID 15552267
   MetaNetX MNXR95829

1099. Hydrolysis of Glycylsarcosine for Uptake
   H2O + Glycylsarcosine <=> glycine + sarcosine  (cytosol)
   Genes: TPP1
   Evidence: PMID 6746633, 4778946, 7171621, 3293467
   MetaNetX MNXR100361

1100. Hydrolysis of Prolylglycine
   H2O + Glycylproline <=> glycine + proline  (cytosol)
   Genes: PEPD
   Evidence: PMID 14580160, 2317925, 18340504
   MetaNetX MNXR100360

1101. Glutamate Intake by System Asct-1 Transporter
   glutamate [extracellular] + Na+ [extracellular] + proline [cytosol] => glutamate [cytosol] + Na+ [cytosol] + proline [extracellular]
   Genes: SLC1A4
   Evidence: PMID 14502423, 11824937
   MetaNetX MNXR100286

1102. MAR05122
   glutamate [cytosol] + H+ [cytosol] => glutamate [mitochondria] + H+ [mitochondria]
   Genes: SLC25A22 or SLC25A18
   Evidence: PMID 14598172, 8132483
   MetaNetX MNXR100300 Closed in the default model.

1103. MAR08888
   glutamate [cytosol] <=> glutamate [endoplasmic reticulum]
   MetaNetX MNXR100301

1104. Orotate-Glutamate Antiport, EC 3.1.1.31
   glutamate [cytosol] + orotate [extracellular] <=> glutamate [extracellular] + orotate [cytosol]
   Genes: SLC22A7
   MetaNetX MNXR102228

1105. Glutamate Transport by B0At3
   chloride [extracellular] + glutamate [extracellular] + Na+ [extracellular] => chloride [cytosol] + glutamate [cytosol] + Na+ [cytosol]
   Genes: CLTRN and SLC6A18 Closed in the default model.

1106. MAR04875
   orotate [cytosol] => orotate [extracellular]
   Evidence: PMID 7419607
   MetaNetX MNXR102230 Closed in the default model.

1107. Orotate Transporter
   H+ [extracellular] + orotate [extracellular] => H+ [cytosol] + orotate [cytosol]
   Evidence: PMID 21749716
   MetaNetX MNXR102227 Closed in the default model.

1108. MAR08938
   2 Na+ [extracellular] + proline [extracellular] => 2 Na+ [cytosol] + proline [cytosol]
   Genes: SLC6A7 Closed in the default model.

1109. MAR09617
   chloride [extracellular] + Na+ [extracellular] + proline [extracellular] => chloride [cytosol] + Na+ [cytosol] + proline [cytosol]
   Genes: SLC6A7 Closed in the default model.

1110. Transport of L-Proline by the Apical Imino Amino Acid Transporters
   chloride [extracellular] + 2 Na+ [extracellular] + proline [extracellular] => chloride [cytosol] + 2 Na+ [cytosol] + proline [cytosol]
   Genes: CLTRN and SLC6A20
   Evidence: PMID 19657969, 15632147, 18195088, 18400692
   MetaNetX MNXR103192 Closed in the default model.

1111. MAR04982
   sarcosine [cytosol] <=> sarcosine [extracellular]
   Evidence: PMID 11004451, 4684694, 5096515, 7388024
   MetaNetX MNXR104273

1112. MAR08731
   sarcosine [cytosol] => sarcosine [mitochondria]
   MetaNetX MNXR104273 Closed in the default model.

1113. MAR03850
   sarcosine [cytosol] => sarcosine [peroxisome] Closed in the default model.

1114. MAR05794
   Na+ [extracellular] + threonine [extracellular] + valine [cytosol] => Na+ [cytosol] + threonine [cytosol] + valine [extracellular]
   Genes: SLC7A6
   Evidence: PMID 14770309, 14770310
   MetaNetX MNXR105791

1115. MAR05704
   Na+ [extracellular] + threonine [cytosol] + tyrosine [extracellular] => Na+ [cytosol] + threonine [extracellular] + tyrosine [cytosol]
   Genes: SLC7A6
   Evidence: PMID 14770309, 14770310
   MetaNetX MNXR105716

1116. Transport of L-Threonine by Atb0 Transporter
   chloride [extracellular] + 2 Na+ [extracellular] + threonine [extracellular] => chloride [cytosol] + 2 Na+ [cytosol] + threonine [cytosol]
   Genes: SLC6A14
   Evidence: PMID 18195088
   MetaNetX MNXR104837 Closed in the default model.

1117. MAR05779
   Na+ [extracellular] + threonine [cytosol] + valine [extracellular] => Na+ [cytosol] + threonine [extracellular] + valine [cytosol]
   Genes: SLC7A6
   Evidence: PMID 14770309, 14770310
   MetaNetX MNXR105781

1118. MAR05089
   valine [cytosol] => valine [extracellular]
   Genes: (SLC7A8 and SLC3A2) or SLC7A2 or SLC7A5 or SLC36A1 or SLC7A1 or SLC43A1 or SLC7A7 or SLC7A3 or SLC43A2
   Evidence: PMID 12930836, 16288981, 911815, 10049700, 10574970, 11389679, 11557028, 11564694, 12824232, 14574404
   MetaNetX MNXR105190 Closed in the default model.

1119. MAR05314
   Na+ [extracellular] + valine [extracellular] => Na+ [cytosol] + valine [cytosol]
   Genes: SLC6A15 or SLC6A19 or SLC6A14
   Evidence: PMID 12930836, 17322374
   MetaNetX MNXR105189 Closed in the default model.

1120. MAR05529
   tryptophan [cytosol] + valine [extracellular] <=> tryptophan [extracellular] + valine [cytosol]
   Genes: SLC7A5 or ABCA1
   Evidence: PMID 14770309, 14770310
   MetaNetX MNXR105567

1121. MAR05317
   Na+ [extracellular] + tryptophan [extracellular] => Na+ [cytosol] + tryptophan [cytosol]
   Genes: SLC6A19 or SLC6A14
   MetaNetX MNXR104951 Closed in the default model.

1122. MAR05080
   tryptophan [cytosol] => tryptophan [extracellular]
   Genes: (SLC7A8 and SLC3A2) or SLC7A2 or SLC7A5 or SLC16A10 or SLC36A1 or SLC7A1 or SLC43A1 or SLC7A7 or SLC7A3 or SLC43A2
   Evidence: PMID 12930836, 16288981, 911815, 10049700, 10574970, 11389679, 11557028, 11564694, 12824232, 14574404
   MetaNetX MNXR104949 Closed in the default model.

1123. MAR05524
   tryptophan [cytosol] + tyrosine [extracellular] <=> tryptophan [extracellular] + tyrosine [cytosol]
   Genes: SLC7A5
   Evidence: PMID 14770309, 14770310
   MetaNetX MNXR105562

1124. MAR05668
   Na+ [extracellular] + tryptophan [extracellular] + tyrosine [cytosol] => Na+ [cytosol] + tryptophan [cytosol] + tyrosine [extracellular]
   Genes: SLC7A6 or SLC7A5
   Evidence: PMID 14770309, 14770310
   MetaNetX MNXR105680

1125. MAR05697
   Na+ [extracellular] + tryptophan [cytosol] + tyrosine [extracellular] => Na+ [cytosol] + tryptophan [extracellular] + tyrosine [cytosol]
   Genes: SLC7A6
   Evidence: PMID 14770309, 14770310
   MetaNetX MNXR105709

1126. MAR05673
   Na+ [extracellular] + tryptophan [extracellular] + valine [cytosol] => Na+ [cytosol] + tryptophan [cytosol] + valine [extracellular]
   Genes: SLC7A6 or SLC7A5
   Evidence: PMID 14770309, 14770310
   MetaNetX MNXR105685

Subsystem: Transport reactions